Synthesis and degradation of ketone bodies in an organism or community that the file does not name
Subsystem of FNEF8-bin_6_1_model_KBase_model (celawson87/reverseEcology), a genome-scale metabolic model of an organism or community that the file does not name. It holds 3 reactions and 6 genes.
The model file names no subsystems; reactions are grouped by the subsystem or pathway that their identifiers have in BiGG, VMH, KEGG or MetaCyc, so a group may be only a fragment of its pathway.

1. 3 Hydroxybutanoate NAD oxidoreductase (rxn00992_c0), EC 1.1.1.30
   NAD + (R)-3-Hydroxybutanoate <=> NADH + H+ + Acetoacetate  (cytosol_0)
   Genes: FNEF8-bin_6.genome.CDS.4004 or FNEF8-bin_6.genome.CDS.3687

2. succinyl CoA acetoacetate CoA transferase (rxn00290_c0), EC 2.8.3.5
   Succinyl-CoA + Acetoacetate <=> Succinate + Acetoacetyl-CoA  (cytosol_0)
   Genes: ((FNEF8-bin_6.genome.CDS.2497)) or ((FNEF8-bin_6.genome.CDS.2496))

3. S 3 hydroxy 3 methylglutaryl CoA acetoacetate lyase acetyl CoA forming (rxn00991_c0), EC 4.1.3.4
   HMG-CoA <=> Acetyl-CoA + Acetoacetate  (cytosol_0)
   Genes: FNEF8-bin_6.genome.CDS.3685 or FNEF8-bin_6.genome.CDS.4513

Genes: FNEF8-bin_6.genome.CDS.2497, FNEF8-bin_6.genome.CDS.2496, FNEF8-bin_6.genome.CDS.4004, FNEF8-bin_6.genome.CDS.3687, FNEF8-bin_6.genome.CDS.3685, FNEF8-bin_6.genome.CDS.4513